AGORA2 Bacteroides stercoris CC31F: Pentose and glucuronate interconversions
Organism: Bacteroides stercoris CC31F
24 reactions and 47 genes.

reaction | equation | compartment | EC | gene rule | PMID
arabinose-5-phosphate isomerase | D-ribulose 5-phosphate(2-) <-> D-Arabinose 5-phosphate | cytosol | 5.3.1.13 | HMPREF1181_RS02190 or (HMPREF1181_RS08945 or HMPREF1181_RS01630) | -
altronate hydrolase | D-Altronate -> 2-Dehydro-3-deoxy-D-gluconate + H2O | cytosol | 4.2.1.7 | WP_016662775.1 | -
2-dehydro-3-deoxygluconokinase | 2-Dehydro-3-deoxy-D-gluconate + ATP -> 2-Dehydro-3-deoxy-D-gluconate 6-phosphate + ADP + H+ | cytosol | 2.7.1.178, 2.7.1.45 | HMPREF1181_RS05040 or HMPREF1181_RS15445 | -
2-deoxy-D-gluconate 3-dehydrogenase | 2-Dehydro-3-deoxy-D-gluconate + NAD+ <-> 2,5-Diketo-3-deoxy-D-gluconate + H+ + NADH | cytosol | - | HMPREF1181_RS01625 or HMPREF1181_RS13720 | -
L-arabinose isomerase | L-arabinose <-> L-Ribulose | cytosol | 5.3.1.4 | HMPREF1181_RS04430 or WP_005654949.1 | -
2-deoxy-D-gluconate 3-dehydrogenase | 2-Deoxy-D-gluconate + NAD+ <-> 3-Dehydro-2-deoxy-D-gluconate + H+ + NADH | cytosol | - | HMPREF1181_RS01625 or HMPREF1181_RS13720 | -
D ribose aldose ketose isomerase | D-ribose <-> D-ribulose | cytosol | - | HMPREF1181_RS15345 or WP_016662763.1 | -
D-Gluconate:NAD+ 5-oxidoreductase | D-gluconate + NAD+ <-> 5-Dehydro-D-gluconate + H+ + NADH | cytosol | - | WP_005655668.1 | -
D-Galactono-1,4-lactone hydroxyacylhydrolase | gamma-D-Galactonolactone + H2O <-> D-Galactonate + H+ | cytosol | - | WP_005652039.1 | -
ATP:D-galacturonate 1-phosphotransferase | ATP + D-Galacturonate <-> ADP + D-Galacturonate 1-phosphate | cytosol | - | WP_005654761.1 or WP_016660834.1 or HMPREF1181_RS00910 or HMPREF1181_RS04930 | -
glucuronate isomerase (D-glucuronate) | D-glucuronate <-> D-Fructuronate | cytosol | 5.3.1.12 | (WP_005654141.1 or HMPREF1181_RS14420) or WP_016662151.1 | -
Mannonate oxidoreductase | D-Mannonate + NAD+ <-> D-Fructuronate + H+ + NADH | cytosol | 1.1.1.57 | HMPREF1181_RS02215 or HMPREF1181_RS09060 | -
glucuronate isomerase (D-galacturonate) | D-Galacturonate <-> D-Tagaturonate | cytosol | 5.3.1.12 | (WP_005654141.1 or HMPREF1181_RS14420) or WP_016662151.1 | -
tagaturonate reductase | D-Altronate + NAD+ <-> H+ + NADH + D-Tagaturonate | cytosol | 1.1.1.58 | WP_005654144.1 or HMPREF1181_RS14410 | -
lacaldehyde reductase (R-propane-1,2-diol forming) | H+ + (R)-lactaldehyde + NADH <-> (R)-propane-1,2-diol + NAD+ | cytosol | 1.1.1.77 | HMPREF1181_RS03515 or WP_016661183.1 | -
D-mannonate hydrolyase | D-Mannonate -> 2-Dehydro-3-deoxy-D-gluconate + H2O | cytosol | 4.2.1.8 | HMPREF1181_RS02210 or WP_016661017.1 or HMPREF1181_RS09055 or WP_005657500.1 | -
L-ribulose-5-phosphate 3-epimerase | L-Ribulose 5-phosphate <-> L-Xylulose 5-phosphate | cytosol | 5.1.3.22, 5.-.-.- | 1073351.3.1337_38.peg | -
L-ribulose-phosphate 4-epimerase | L-Ribulose 5-phosphate <-> D-xylulose 5-phosphate(2-) | cytosol | 5.1.3.4 | HMPREF1181_RS10115 or WP_016661258.1 or HMPREF1181_RS04095 or WP_016662049.1 | -
Rhamnulokinase | ATP + L-xylulose <-> ADP + H+ + L-Xylulose 1-phosphate | cytosol | 2.7.1.5 | HMPREF1181_RS03495 or WP_016661182.1 | -
UDP galactose:undecaprenyl-phosphate galactose phosphotransferase | Undecaprenyl phosphate + UDP-D-galactose(2-) <-> alpha-D-Galactosyl-diphosphoundecaprenol + UMP | cytosol | - | HMPREF1181_RS15370 | -
UDP-glucose 4,6-hydro-lyase (UDP-4-dehydro-6-deoxy-D-glucose-forming) | UDPglucose <-> H2O + UDP-4-dehydro-6-deoxy-D-glucose | cytosol | - | HMPREF1181_RS02210 or WP_016661017.1 or HMPREF1181_RS09055 or WP_005657500.1 | -
UDPglucoseNAD+ oxidoreductase | H2O + 2 NAD+ + UDPglucose <-> 3 H+ + 2 NADH + UDP-D-glucuronate | cytosol | 1.1.1.22 | HMPREF1181_RS14375 or WP_016662614.1 | -
UDPglucuronate 4-epimerase | UDP-D-glucuronate <-> UDPgalacturonate | cytosol | - | WP_016662444.1 or HMPREF1181_RS13210 | -
xylose isomerase | aldehydo-D-xylose <-> D-xylulose | cytosol | 5.3.1.5 | (HMPREF1181_RS14645 or WP_034536238.1) or (HMPREF1181_RS08575 or WP_016661838.1) | -